AGORA2 Escherichia coli KTE124: N-glycan degradation
Organism: Escherichia coli KTE124
7 reactions and 8 genes.

1. CMP-N-acetylneuraminate:alpha-N-acetylneuraminyl-2,3-beta-D-galactoside alpha-2,8-N-acetylneuraminyltransferase (ANANBGANANT)
   CMP-N-acetyl-beta-neuraminate(2-) + alpha-N-acetylneuraminosyl-(2->3)-beta-D-galactosyl-(1->4)-beta-D-glucosylceramide(1-) <=> CMP + GD3 + proton  (cytosol)
   Genes: WP_000347211.1 or WIM_RS21085

2. CMP-N-acetylneuraminate:alpha-N-acetylneuraminyl-2,3-beta-D-galactoside alpha-2,8-N-acetylneuraminyltransferase (ANANGAANT)
   alpha-N-Acetylneuraminyl-2,3-beta-D-galactosyl-R + CMP-N-acetyl-beta-neuraminate(2-) <=> alpha-N-Acetylneuraminyl-2,8-alpha-N-acetylneuraminyl-2,3-beta-D- galactosyl-R + CMP + proton  (cytosol)
   Genes: WP_000347211.1 or WIM_RS21085

3. Acylneuraminyl hydrolase (ANH)
   N-acetylneuraminate + GT1b <=> GQ1 + Water  (cytosol)
   Genes: WP_000871498.1

4. Acylneuraminyl hydrolase (ANMNLH)
   N-acetylneuraminate + D-galactosyl-N-acylsphingosine + proton <=> N-Acetylneuraminyl-Galactosylceramide + Water  (cytosol)
   Genes: WP_000871498.1

5. beta-L-galactose-1-phosphate phosphohydrolase (BGALPPH)
   D-galactopyranose 1-phosphate + Water <=> L-Galactose + hydrogenphosphate  (cytosol)
   Genes: WP_001298457.1

6. D-Galactosyl-N-acetyl-D-galactosaminyl-(N-acetylneuraminyl)-D- galactosyl-D-glucosylceramide galactohydrolase (GAGDGGCGH)
   ganglioside GM1 + Water <=> N-Acetyl-D-galactosaminyl-1,4-beta-N-acetylneuraminyl-2,3-alpha-D- galactosyl-1,4-beta-D-glucosylceramide + D-Galactose  (cytosol)
   Genes: WP_000177874.1 or WIM_RS21575

7. UDP-alpha-D-galactose:D-galactosyl-(1->4)-beta-D-glucosyl-R 3-beta-galactosyltransferase (GALGGT)
   D-Galactosyl-1,4-beta-D-glucosyl-R + UDP-D-galactose(2-) <=> D-Galactosyl-1,3-beta-D-galactosyl-1,4-beta-D-glucosyl-R + proton + UDP  (cytosol)
   Genes: WIM_RS22190 or WP_000139678.1

Genes: WP_000347211.1, WIM_RS21085, WP_000871498.1, WP_001298457.1, WP_000177874.1, WIM_RS21575, WIM_RS22190, WP_000139678.1